Pyrimidine metabolism in Burkholderia phymatum (strain DSM 17167 / STM815)
Subsystem of Path2Models BMID000000141710, a genome-scale metabolic model of Burkholderia phymatum (strain DSM 17167 / STM815). It holds 61 reactions and 90 genes.
The model assigns no subsystems; reactions are grouped by the KEGG pathway of their KEGG reaction, so a group may be only a fragment of its pathway. Arrows are two-way because the pipeline did not curate directions.

1. ATP:UMP phosphotransferase, EC 2.7.4.14, 2.7.4.22, 2.7.4.25, 2.7.4.4
   UDP + ADP <=> ATP + UMP(2-)  (intracellular)
   Genes: Bphy_1336 or Bphy_0745 or MetaCyc_GI4Z_6578_MONOMER or MetaCyc_GI4Z_1367_MONOMER or MetaCyc_GI4Z_759_MONOMER
   KEGG R00158

2. UMP:diphosphate phospho-alpha-D-ribosyltransferase, EC 2.4.2.9
   uracil + 5-phosphoribosyl diphosphate <=> diphosphate(3-) + UMP(2-)  (intracellular)
   Genes: Bphy_2063 or Bphy_2325 or MetaCyc_GI4Z_2113_MONOMER or MetaCyc_GI4Z_2375_MONOMER
   KEGG R00966

3. Orotidine-5'-phosphate:diphosphate phospho-alpha-D-ribosyl-transferase, EC 2.4.2.10
   orotate + 5-phosphoribosyl diphosphate <=> diphosphate(3-) + orotidine 5'-phosphate(3-)  (intracellular)
   Genes: Bphy_2871 or MetaCyc_GI4Z_2939_MONOMER
   KEGG R01870

4. orotidine-5'-phosphate carboxy-lyase (UMP-forming), EC 4.1.1.23
   H(+) + orotidine 5'-phosphate(3-) <=> CO(2) + UMP(2-)  (intracellular)
   Genes: Bphy_2609 or MetaCyc_GI4Z_2661_MONOMER
   KEGG R00965

5. N-Carbamoyl-beta-alanine amidohydrolase, EC 3.5.1.6
   2 H(+) + H2O + N-carbamoyl-beta-alaninate <=> CO(2) + beta-alanine zwitterion + NH4(+)  (intracellular)
   KEGG R00905

6. CTP aminohydrolase, EC 3.5.4.13
   H(+) + H2O + CTP(3-) <=> UTP (3-) + NH4(+)  (intracellular)
   Genes: Bphy_2187
   KEGG R00568

7. UTP:ammonia ligase (ADP-forming), EC 6.3.4.2
   2 H(+) + CTP(3-) + ADP + phosphate <=> UTP (3-) + NH4(+) + ATP  (intracellular)
   Genes: Bphy_1441
   KEGG R00571

8. Cytosine aminohydrolase, EC 3.5.4.1
   H(+) + H2O + cytosine <=> NH4(+) + uracil  (intracellular)
   Genes: Bphy_1477 or MetaCyc_GI4Z_1514_MONOMER
   KEGG R00974

9. dCTP aminohydrolase, EC 3.5.4.13, 3.5.4.14
   H(+) + H2O + dCTP(3-) <=> NH4(+) + dUTP(3-)  (intracellular)
   Genes: Bphy_2187 or MetaCyc_GI4Z_2237_MONOMER
   KEGG R02325

10. dUTP nucleotidohydrolase, EC 3.6.1.19, 3.6.1.23
   H2O + dUTP(3-) <=> H(+) + diphosphate(3-) + dUMP  (intracellular)
   Genes: Bphy_0570 or Bphy_0666 or MetaCyc_GI4Z_576_MONOMER
   KEGG R02100

11. ATP:dUMP phosphotransferase, EC 2.7.4.14, 2.7.4.22, 2.7.4.25, 2.7.4.4, 2.7.4.9, 2.7.4.-
   dUDP + ADP <=> dUMP + ATP  (intracellular)
   Genes: Bphy_1043
   KEGG R02098

12. 5,10-Methylenetetrahydrofolate:dUMP C-methyltransferase, EC 2.1.1.45
   (6R)-5,10-methylenetetrahydrofolate + dUMP <=> dTMP + dihydrofolate(2-)  (intracellular)
   Genes: Bphy_0788 or MetaCyc_GI4Z_802_MONOMER
   KEGG R02101

13. ATP:dTMP phosphotransferase, EC 2.7.4.12, 2.7.4.9
   dTDP + ADP <=> dTMP + ATP  (intracellular)
   Genes: Bphy_1043 or MetaCyc_GI4Z_1069_MONOMER
   KEGG R02094

14. Thymidylate 5'-phosphohydrolase, EC 3.1.3.35, 3.1.3.5
   H2O + dTMP <=> thymidine + phosphate  (intracellular)
   Genes: Bphy_0369 or Bphy_0959 or Bphy_6551
   KEGG R01569

15. ATP:thymidine 5'-phosphotransferase, EC 2.7.1.21
   H(+) + dTMP + ADP <=> ATP + thymidine  (intracellular)
   KEGG R01567

16. thymidine:phosphate deoxy-alpha-D-ribosyltransferase, EC 2.4.2.2, 2.4.2.4
   thymidine + phosphate <=> thymine + 2-deoxy-alpha-D-ribose 1-phosphate(2-)  (intracellular)
   KEGG R01570

17. 5-Methylcytosine aminohydrolase, EC 3.5.4.1
   H(+) + H2O + 5-methylcytosine <=> NH4(+) + thymine  (intracellular)
   Genes: Bphy_1477
   KEGG R01411

18. dCMP aminohydrolase, EC 3.5.4.12, 3.5.4.14
   H(+) + H2O + dCMP(2-) <=> NH4(+) + dUMP  (intracellular)
   Genes: MetaCyc_GI4Z_4260_MONOMER or MetaCyc_GI4Z_1336_MONOMER
   KEGG R01663

19. Cytidine aminohydrolase, EC 3.5.4.5
   H(+) + H2O + cytidine <=> NH4(+) + uridine  (intracellular)
   KEGG R01878

20. Uridine 5'-monophosphate phosphohydrolase, EC 3.1.3.1, 3.1.3.2, 3.1.3.25, 3.1.3.31, 3.1.3.5, 3.1.4.16
   H2O + UMP(2-) <=> uridine + phosphate  (intracellular)
   Genes: Bphy_0369 or Bphy_0959 or Bphy_6551
   KEGG R00963

21. ATP:uridine 5'-phosphotransferase, EC 2.7.1.48
   H(+) + ADP + UMP(2-) <=> uridine + ATP  (intracellular)
   KEGG R00964

22. GTP:uridine 5'-phosphotransferase, EC 2.7.1.48
   H(+) + uridine + GTP <=> H(+) + GDP(2-) + UMP(2-)  (intracellular)
   KEGG R00968

23. GTP:cytidine 5'-phosphotransferase, EC 2.7.1.-, 2.7.1.48
   H(+) + cytidine + GTP <=> H(+) + GDP(2-) + CMP  (intracellular)
   KEGG R00517

24. Uridine triphosphate pyrophosphohydrolase, EC 3.1.3.31, 3.1.4.1, 3.6.1.19, 3.6.1.23, 3.6.1.8, 3.6.1.9
   H(+) + diphosphate(3-) + UMP(2-) <=> UTP (3-) + H2O  (intracellular)
   Genes: Bphy_0666
   KEGG R00662

25. UTP:RNA uridylyltransferase, EC 2.7.7.48, 2.7.7.52, 2.7.7.6
   diphosphate(3-) + A 3'-phosphopolynucleotide <=> UTP (3-) + A 3'-phosphopolynucleotide  (intracellular)
   Genes: Bphy_0670 or Bphy_2813 or Bphy_2847 or Bphy_2848
   KEGG R00443

26. polyribonucleotide:phosphate uridylyltransferase, EC 2.7.7.8
   UDP + A 3'-phosphopolynucleotide <=> A 3'-phosphopolynucleotide + phosphate  (intracellular)
   Genes: Bphy_2013
   KEGG R00438

27. CTP:RNA cytidylyltransferase (DNA-directed), EC 2.7.7.48, 2.7.7.6
   A 3'-phosphopolynucleotide + CTP(3-) <=> diphosphate(3-) + A 3'-phosphopolynucleotide  (intracellular)
   Genes: Bphy_0670 or Bphy_2813 or Bphy_2847 or Bphy_2848
   KEGG R00442

28. polyribonucleotide:phosphate cytidylyltransferase, EC 2.7.7.8
   CDP + A 3'-phosphopolynucleotide <=> A 3'-phosphopolynucleotide + phosphate  (intracellular)
   Genes: Bphy_2013
   KEGG R00440

29. Deoxycytidine triphosphate:DNA deoxynucleotidyltransferase (DNA-directed), EC 2.7.7.7
   diphosphate(3-) + DNA <=> dCTP(3-) + DNA  (intracellular)
   Genes: Bphy_0002 or Bphy_0677 or Bphy_0867 or Bphy_0951 or Bphy_1044 or Bphy_2079 or Bphy_2224 or Bphy_2586 or Bphy_4419
   KEGG R00377

30. ATP:dCDP phosphotransferase, EC 2.7.4.6
   H(+) + ATP + dCDP <=> dCTP(3-) + ADP  (intracellular)
   Genes: Bphy_1423 or MetaCyc_GI4Z_1460_MONOMER
   KEGG R02326

31. deoxythymidine triphosphate:DNA deoxynucleotidyltransferase (DNA-directed), EC 2.7.7.7
   diphosphate(3-) + DNA <=> dTTP(3-) + DNA  (intracellular)
   Genes: Bphy_0002 or Bphy_0677 or Bphy_0867 or Bphy_0951 or Bphy_1044 or Bphy_2079 or Bphy_2224 or Bphy_2586 or Bphy_4419
   KEGG R00378

32. ATP:dTDP phosphotransferase, EC 2.7.4.6
   H(+) + dTDP + ATP <=> dTTP(3-) + ADP  (intracellular)
   Genes: Bphy_1423 or MetaCyc_GI4Z_1460_MONOMER
   KEGG R02093

33. ATP:UDP phosphotransferase, EC 2.7.4.6
   H(+) + UDP + ATP <=> UTP (3-) + ADP  (intracellular)
   Genes: Bphy_1423 or MetaCyc_GI4Z_1460_MONOMER
   KEGG R00156

34. UTP:L-glutamine amido-ligase (ADP-forming), EC 6.3.4.2
   2 H(+) + CTP(3-) + ADP + L-glutamate + phosphate <=> UTP (3-) + H2O + ATP + L-glutamine zwitterion  (intracellular)
   Genes: Bphy_1441 or MetaCyc_GI4Z_1478_MONOMER
   KEGG R00573

35. hydrogen-carbonate:L-glutamine amido-ligase (ADP-forming, carbamate-phosphorylating), EC 6.3.5.5
   H2O + 2 ATP + L-glutamine zwitterion + bicarbonate <=> 2 H(+) + carbamoyl phosphate(2-) + 2 ADP + L-glutamate + phosphate  (intracellular)
   Genes: Bphy_0873 or Bphy_0874 or MetaCyc_GI4Z_3628_MONOMER or MetaCyc_GI4Z_893_MONOMER or MetaCyc_GI4Z_894_MONOMER
   KEGG R00575

36. carbamoyl-phosphate:L-aspartate carbamoyltransferase, EC 2.1.3.2
   H(+) + N-carbamoyl-L-aspartate(2-) + phosphate <=> carbamoyl phosphate(2-) + L-aspartate(1-)  (intracellular)
   Genes: Bphy_2324 or Bphy_4730 or MetaCyc_GI4Z_2374_MONOMER or MetaCyc_GI4Z_4804_MONOMER
   KEGG R01397

37. Uridine:phosphate alpha-D-ribosyltransferase, EC 2.4.2.2, 2.4.2.3
   uridine + phosphate <=> uracil + alpha-D-ribose 1-phosphate(2-)  (intracellular)
   KEGG R01876

38. uracil hydro-lyase (adding D-ribose 5-phosphate;pseudouridine-5'-phosphate-forming), EC 3.2.-.-, 4.2.1.70
   H2O + pseudouridine 5'-phosphate(2-) <=> uracil + D-ribose 5-phosphate  (intracellular)
   Genes: Bphy_6602
   KEGG R01055

39. 5,6-Dihydrouracil:NADP+ oxidoreductase, EC 1.3.1.1, 1.3.1.2
   H(+) + uracil + NADPH <=> NADP(+) + 5,6-dihydrouracil  (intracellular)
   Genes: MetaCyc_GI4Z_1572_MONOMER
   KEGG R00978

40. 5,6-Dihydrouracil amidohydrolase, EC 3.5.2.2
   H2O + 5,6-dihydrouracil <=> H(+) + N-carbamoyl-beta-alaninate  (intracellular)
   Genes: Bphy_1532 or Bphy_4992 or MetaCyc_GI4Z_5066_MONOMER or MetaCyc_GI4Z_1570_MONOMER
   KEGG R02269

41. 5,6-Dihydrouracil:NAD+ oxidoreductase, EC 1.3.1.1
   H(+) + NADH(2-) + uracil <=> 5,6-dihydrouracil + NAD(+)  (intracellular)
   Genes: MetaCyc_GI4Z_1572_MONOMER
   KEGG R00977

42. (S)-dihydroorotate:NAD+ oxidoreductase, EC 1.3.1.14, 1.3.3.2, 1.3.99.11
   H(+) + NADH(2-) + orotate <=> (S)-dihydroorotate + NAD(+)  (intracellular)
   Genes: Bphy_1664 or MetaCyc_GI4Z_1706_MONOMER
   KEGG R01869

43. (S)-dihydroorotate amidohydrolase, EC 3.5.2.3
   H2O + (S)-dihydroorotate <=> H(+) + N-carbamoyl-L-aspartate(2-)  (intracellular)
   Genes: Bphy_2323 or Bphy_2567 or Bphy_4546 or MetaCyc_GI4Z_4620_MONOMER or MetaCyc_GI4Z_2373_MONOMER or MetaCyc_GI4Z_2619_MONOMER
   KEGG R01993

44. (S)-dihydroorotate:fumarate oxidoreductase, EC 1.3.98.1
   orotate + succinate(2-) <=> (S)-dihydroorotate + fumarate(2-)  (intracellular)
   Genes: Bphy_1664 or MetaCyc_GI4Z_1706_MONOMER
   KEGG R01867

45. (S)-dihydroorotate:quinone oxidoreductase, EC 1.3.5.2
   orotate + a quinol <=> a quinone + (S)-dihydroorotate  (intracellular)
   Genes: Bphy_1664
   KEGG R01868

46. 5,6-Dihydrothymine:NAD+ oxidoreductase, EC 1.3.1.1
   H(+) + NADH(2-) + thymine <=> 5,6-dihydrothymine + NAD(+)  (intracellular)
   Genes: MetaCyc_GI4Z_1572_MONOMER
   KEGG R01414

47. 5,6-Dihydrothymine amidohydrolase, EC 3.5.2.2
   H2O + 5,6-dihydrothymine <=> H(+) + 3-ureido-isobutyrate  (intracellular)
   Genes: Bphy_1532 or Bphy_4992 or MetaCyc_GI4Z_5066_MONOMER or MetaCyc_GI4Z_1570_MONOMER
   KEGG R03055

48. 5,6-Dihydrothymine:NADP+ oxidoreductase, EC 1.3.1.2
   H(+) + thymine + NADPH <=> NADP(+) + 5,6-dihydrothymine  (intracellular)
   Genes: MetaCyc_GI4Z_1572_MONOMER
   KEGG R01415

49. NADPH:oxidized-thioredoxin oxidoreductase, EC 1.6.4.5, 1.8.1.9
   H(+) + thioredoxin disulfide + NADPH <=> thioredoxin + NADP(+)  (intracellular)
   Genes: Bphy_0634 or Bphy_3740 or Bphy_4265 or Bphy_4576 or Bphy_6635 or Bphy_6889 or MetaCyc_GI4Z_642_MONOMER or MetaCyc_GI4Z_5788_MONOMER or MetaCyc_GI4Z_6713_MONOMER or MetaCyc_GI4Z_6967_MONOMER or MetaCyc_GI4Z_4339_MONOMER or MetaCyc_GI4Z_4650_MONOMER or MetaCyc_GI4Z_4673_MONOMER
   KEGG R02016

50. 3-hydroxypropionate:NADP+ oxidoreductase, EC 1.1.1.-, 1.1.1.298
   H(+) + 3-oxopropanoate + NADPH <=> NADP(+) + 3-hydroxypropanoate  (intracellular)
   Genes: Bphy_2450
   KEGG R09289

51. 2'-Deoxyuridine 5'-diphosphate:oxidized-thioredoxin 2'-oxidoreductase, EC 1.17.4.1
   thioredoxin + UDP <=> thioredoxin disulfide + H2O + dUDP  (intracellular)
   Genes: Bphy_2638 or Bphy_2639 or Bphy_3305 or MetaCyc_GI4Z_2690_MONOMER or MetaCyc_GI4Z_2691_MONOMER
   KEGG R02018

52. ATP:dUDP phosphotransferase, EC 2.7.4.6
   H(+) + ATP + dUDP <=> dUTP(3-) + ADP  (intracellular)
   Genes: Bphy_1423
   KEGG R02331

53. 2'-Deoxycytidine diphosphate:oxidized-thioredoxin 2'-oxidoreductase, EC 1.17.4.1
   thioredoxin + CDP <=> thioredoxin disulfide + H2O + dCDP  (intracellular)
   Genes: Bphy_2638 or Bphy_2639 or Bphy_3305 or MetaCyc_GI4Z_3374_MONOMER
   KEGG R02024

54. ATP:dCMP phosphotransferase, EC 2.7.4.14, 2.7.4.25, 2.7.4.-
   dCDP + ADP <=> dCMP(2-) + ATP  (intracellular)
   Genes: Bphy_0745 or MetaCyc_GI4Z_759_MONOMER
   KEGG R01665

55. 2'-Deoxycytidine 5'-monophosphate phosphohydrolase, EC 3.1.3.-, 3.1.3.5
   H2O + dCMP(2-) <=> 2'-deoxycytidine + phosphate  (intracellular)
   Genes: Bphy_0369 or Bphy_0959 or Bphy_6551
   KEGG R01664

56. dCDP nucleotidohydrolase, EC 3.6.1.12, 3.6.1.15, 3.6.1.19, 3.6.1.6, 3.6.1.9
   H2O + dCDP <=> H(+) + dCMP(2-) + phosphate  (intracellular)
   Genes: Bphy_0745
   KEGG R01667

57. Cytidine-5'-monophosphate phosphohydrolase, EC 3.1.3.1, 3.1.3.2, 3.1.3.5
   H2O + CMP <=> cytidine + phosphate  (intracellular)
   Genes: Bphy_0369 or Bphy_0959 or Bphy_6551
   KEGG R00511

58. ATP:cytidine 5'-phosphotransferase, EC 2.7.1.-, 2.7.1.48, 2.7.1.76
   H(+) + CMP + ADP <=> ATP + cytidine  (intracellular)
   KEGG R00513

59. ATP:CDP phosphotransferase, EC 2.7.4.3, 2.7.4.6
   H(+) + CDP + ATP <=> CTP(3-) + ADP  (intracellular)
   Genes: Bphy_1423 or MetaCyc_GI4Z_1460_MONOMER
   KEGG R00570

60. CTP phosphohydrolase, EC 3.1.3.2, 3.1.3.8, 3.1.4.16, 3.1.4.37, 3.6.1.15, 3.6.1.28, 3.6.1.3, 3.6.1.5, 3.6.1.6, 3.6.1.9, 3.6.3.44, 3.6.4.1, 3.6.4.12, 3.6.4.13, 3.6.4.2, 3.6.4.8, 3.6.4.9
   H2O + CTP(3-) <=> H(+) + CDP + phosphate  (intracellular)
   KEGG R00569

61. ATP:CMP phosphotransferase, EC 2.7.4.14, 2.7.4.25, 2.7.4.3
   CDP + ADP <=> ATP + CMP  (intracellular)
   Genes: Bphy_0745 or MetaCyc_GI4Z_759_MONOMER
   KEGG R00512